KBase model GCF_000179035.2: Transport
Organism: Mycoplasma suis str. Illinois
12 reactions and 4 genes.
The model file names no subsystems; reactions are grouped by the subsystem or pathway that their identifiers have in BiGG, VMH, KEGG or MetaCyc, so a group may be only a fragment of its pathway.

reaction | equation | compartment | EC | gene rule | PMID
rxn05647_c0: salicin transport via PEP:Pyr PTS | Phosphoenolpyruvate [cytosol] + Salicin [extracellular space] <-> Pyruvate [cytosol] + Salicin-6P [cytosol] | several | - | MSU_RS02390 and MSU_RS02245 | -
rxn05188_c0: ferrichrome transport via ABC system | H2O [cytosol] + ATP [cytosol] + Ferrichrome [extracellular space] -> ADP [cytosol] + Phosphate [cytosol] + H+ [cytosol] + Ferrichrome [cytosol] | several | - | MSU_RS01840 | -
rxn05557_c0: iron (III) dicitrate transport via ABC system | H2O [cytosol] + ATP [cytosol] + 2 Citrate [extracellular space] + fe3 [extracellular space] -> ADP [cytosol] + Phosphate [cytosol] + H+ [cytosol] + 2 Citrate [cytosol] + fe3 [cytosol] | several | - | MSU_RS01855 | -
rxn10571_c0: Mg2+-importing ATPase | H2O [cytosol] + ATP [cytosol] + Mg [extracellular space] -> ADP [cytosol] + Phosphate [cytosol] + H+ [cytosol] + Mg [cytosol] | several | 3.6.3.2, 7.2.2.m | - | -
rxn05468_c0: O2 transport via diffusion | O2 [extracellular space] <-> O2 [cytosol] | several | - | - | -
rxn05467_c0: CO2 transporter via diffusion | CO2 [extracellular space] <-> CO2 [cytosol] | several | - | - | -
rxn10473_c0: chlorideion transport out via diffusion | Cl- [extracellular space] -> Cl- [cytosol] | several | - | - | -
rxn05315_c0: ZN2t4 | Zn2+ [extracellular space] + H+ [cytosol] + K+ [cytosol] -> Zn2+ [cytosol] + H+ [extracellular space] + K+ [extracellular space] | several | - | - | -
rxn05651_c0: sulfate transport in via proton symport | Sulfate [extracellular space] + H+ [extracellular space] -> Sulfate [cytosol] + H+ [cytosol] | several | 2.A.53.-.- | - | -
rxn10868_c0: ammonium transport out via K+ antiport | NH3 [extracellular space] + K+ [cytosol] -> NH3 [cytosol] + K+ [extracellular space] | several | - | - | -
rxn10474_c0: cobalt transport in/out via permease (no H+) | Co2+ [extracellular space] -> Co2+ [cytosol] | several | - | - | -
rxn10577_c0: Nitrogen exchange, diffusion | N2 [cytosol] -> N2 [extracellular space] | several | - | - | -